One subsystem of AGORA2 Pseudomonas aeruginosa PA21 ST175, a genome-scale metabolic model of Pseudomonas aeruginosa PA21 ST175, version 2.01: 23 reactions and 55 genes.
Reactions are grouped by the subsystem they have in other AGORA2 strains.

1. 3, 4-Dihydroxyphenylethyleneglycol:NAD+ Oxidoreductase, EC 1.1.1.1
   3,4-Dihydroxymandelaldehyde + H+ + NADH ⇌ 3,4-Dihydroxyphenylethyleneglycol + NAD+  (cytoplasm)
   Genes: WP_003120138.1 or H123_RS25925 or H123_RS10495 or H123_RS29985 or H123_RS28755 or WP_003101834.1 or H123_RS19390 or WP_003158928.1 or WP_003100057.1 or H123_RS02480 or WP_003101300.1
   Rhea 31150; KEGG R04880; MetaNetX MNXR94833

2. 3-Hydroxyphenylacetate,NADH:oxygen oxidoreductase (3-hydroxylating), EC 1.14.13.3
   3-Hydroxyphenylacetate + H+ + NADH + O2 → (3,4-dihydroxyphenyl)acetate + H2O + NAD+  (cytoplasm)
   Genes: H123_RS28850 or H123_RS26310
   MetaNetX MNXR15304

3. 3,4-dihydroxyphenylacetate 2,3-dioxygenase, EC 1.13.11.15
   (3,4-dihydroxyphenyl)acetate + O2 → 5-Carboxymethyl-2-hydroxymuconate semialdehyde + H+  (cytoplasm)
   Genes: H123_RS26455 or H123_RS26455
   MetaNetX MNXR56777

4. 4 carboxy 2 hydroxymuconate 6 semialdehyde dehydrogenase, EC 1.1.1.312
   5-Carboxymethyl-2-hydroxymuconate semialdehyde + H2O + NAD+ → 5-Carboxymethyl-2-hydroxymuconate + 2 H+ + NADH  (cytoplasm)
   Genes: H123_RS26450
   MetaNetX MNXR56603

5. 5 carboxymethyl 2 hydroxymuconate delta isomerase, EC 5.3.3.10
   5-Carboxymethyl-2-hydroxymuconate ⇌ 5-Carboxy-2-oxohept-3-enedioate  (cytoplasm)
   Genes: H123_RS26460
   MetaNetX MNXR81415

6. 5 carboxy 2 oxohept 3 enedioate decarboxylation, EC 4.1.1.68
   5-Carboxy-2-oxohept-3-enedioate + H+ → 2-Hydroxyhepta-2-4-dienedioate + CO2  (cytoplasm)
   Genes: H123_RS26440 or H123_RS26445
   MetaNetX MNXR85217

7. 2-hydroxyhepta-2,4-diene-1,7-dioate isomerase, EC 4.1.1.68
   2-Hydroxyhepta-2-4-dienedioate ⇌ 2-Oxohept-3-ene-1,7-dioate  (cytoplasm)
   Genes: WP_003101268.1 or H123_RS26445 or H123_RS26440
   MetaNetX MNXR85184

8. 2-oxo-hept-3-ene-1,7-dioate hydratase, EC 4.2.1.-
   2-Oxohept-3-ene-1,7-dioate + H2O → 2,4-Dihydroxyhept-2-enedioate  (cytoplasm)
   Genes: WP_003101261.1 or H123_RS26470
   MetaNetX MNXR83522

9. 2,4-dihydroxyhept-2-ene-1,7-dioic acid aldolase, EC 4.1.2.52
   2,4-Dihydroxyhept-2-enedioate → Pyruvate + Succinic semialdehyde  (cytoplasm)
   Genes: H123_RS26475 or WP_003101259.1
   MetaNetX MNXR59271

10. 4-hydroxyphenylacetate,nadh[c]:oxygen oxidoreductase (3-hydroxylating), EC 1.14.13.3
   4-hydroxyphenylacetate + H+ + NADH + O2 → (3,4-dihydroxyphenyl)acetate + H2O + NAD+  (cytoplasm)
   Genes: H123_RS28850 or H123_RS26310
   MetaNetX MNXR72011

11. Gentisate:oxygen 1,2-oxidoreductase (decyclizing)
   2,5-dihydroxybenzoate + O2 ⇌ H+ + Maleylpyruvate  (cytoplasm)
   Genes: H123_RS17420 or WP_003106350.1

12. 3-Maleylpyruvate cis-trans-isomerase
   Maleylpyruvate ⇌ 3-Fumarylpyruvate  (cytoplasm)
   Genes: WP_003158560.1

13. Arogenate dehydrogenase (NAD+), EC 1.3.1.43
   L-Arogenate + NAD+ ⇌ CO2 + NADH + L-tyrosine  (cytoplasm)
   Genes: 1285581.3.5520_23.peg
   MetaNetX MNXR7251

14. Tyrosine Transaminase, EC 2.6.1.1, 2.6.1.5, 2.6.1.57, 2.6.1.9
   2-Oxoglutarate + L-tyrosine ⇌ 3-(4-hydroxyphenyl)pyruvate + L-glutamate  (cytoplasm)
   Genes: 1285581.3.1556_21.peg or 1285581.3.2397_20.peg or 1285581.3.3603_19.peg or 1285581.3.3928_21.peg or 1285581.3.5386_21.peg or 1285581.3.5534_16.peg or 1285581.3.6113_21.peg
   KEGG R00734; MetaNetX MNXR105000

15. 4-Hydroxyphenylpyruvate:Oxygen Oxidoreductase, EC 1.13.11.27
   3-(4-hydroxyphenyl)pyruvate + O2 → CO2 + homogentisate  (cytoplasm)
   Genes: H123_RS00450 or WP_003158513.1 or H123_RS17110 or WP_003106569.1 or WP_003106569.1 or H123_RS17110 or WP_003158513.1 or H123_RS00450
   Rhea 16192; KEGG R02521; MetaNetX MNXR94843

16. Homogentisate:Oxygen 1, 2-Oxidoreductase (Decyclizing), EC 1.13.11.5
   homogentisate + O2 → 4-maleylacetoacetate + H+  (cytoplasm)
   Genes: WP_003100397.1 or H123_RS30075
   Rhea 15452; KEGG R02519; MetaNetX MNXR100628

17. indolepyruvate ferredoxin oxidoreductase (hydroxyphenylpyvurate), EC 1.2.7.8
   3-(4-hydroxyphenyl)pyruvate + CoA + Oxidized ferredoxin + H+ ⇌ CO2 + Reduced ferredoxin + 4-Hydroxyphenylacetyl-CoA  (cytoplasm)

18. phenylacetate-CoA ligase (hydroxyphenylacetate), EC 6.2.1.-
   4-hydroxyphenylacetate + ATP + CoA ⇌ AMP + 4-Hydroxyphenylacetyl-CoA + Diphosphate  (cytoplasm)

19. prephenate dehydrogenase, EC 1.3.1.12
   NAD+ + Prephenate → 3-(4-hydroxyphenyl)pyruvate + CO2 + NADH  (cytoplasm)
   Genes: 1285581.3.5520_23.peg
   MetaNetX MNXR4402

20. PrephenateNADP+ oxidoreductase(decarboxylating), EC 1.3.1.13
   NADP+ + Prephenate → 3-(4-hydroxyphenyl)pyruvate + CO2 + NADPH  (cytoplasm)
   Genes: H123_RS27130
   MetaNetX MNXR4403

21. ATP:[protein]-L-tyrosine O-phosphotransferase (receptor-type)
   ATP + H+ + Protein tyrosine ⇌ Protein Tyrosine Phosphate + ADP  (cytoplasm)
   Genes: WP_003100547.1 or WP_003084101.1 or WP_003099073.1 or WP_003097841.1 or WP_003158338.1 or WP_003158202.1 or WP_003106266.1 or WP_003112961.1 or WP_003102217.1 or WP_003102170.1

22. Catechol O-Methyltransferase, EC 2.1.1.6
   S-Adenosyl-L-methionine + Tyramine → N-methyltyraminium + S-Adenosyl-L-homocysteine + H+  (cytoplasm)
   Genes: H123_RS20665
   MetaNetX MNXR7608

23. Aldehyde Oxidase Tyrosine Metabolism irreversible
   2,5-dihydroxybenzoate + Hydrogen peroxide + H+ → Gentisate aldehyde + H2O + O2  (cytoplasm)
   Genes: WP_003102738.1 or WP_003106770.1 or WP_003102357.1

Subsystem: Tyrosine metabolism